finalModels (diCenzo-GC/S_meliloti_pSymA_swapping): D-Glutamine and D-glutamate metabolism
Organism: an organism or community that the file does not name
3 reactions and 3 genes.
The model file names no subsystems; reactions are grouped by the subsystem or pathway that their identifiers have in BiGG, VMH, KEGG or MetaCyc, so a group may be only a fragment of its pathway.

- L-Glutamate <=> D-Glutamate in the cytosol. L-Glutamate racemase (EC 5.1.1.3), encoded by smc00483.
- ATP + D-Glutamate + UDP-N-acetylmuramoyl-L-alanine => H+ + ADP + Phosphate + UDP-N-acetylmuramoyl-L-alanyl-D-glutamate in the cytosol. UDP-N-acetylmuramoyl-L-alanine:D-glutamate ligase(ADP-forming) (EC 6.3.2.9), encoded by smc01864.
- ATP + L-Alanine + UDP-MurNAc => H+ + ADP + Phosphate + UDP-N-acetylmuramoyl-L-alanine in the cytosol. UDP-N-acetylmuramate:L-alanine ligase (ADP-forming) (EC 6.3.2.8), encoded by smc01867.

Genes: smc00483, smc01867, smc01864